AGORA2 Staphylococcus aureus subsp aureus 21200: Squalene and cholesterol synthesis
Organism: Staphylococcus aureus subsp aureus 21200
5 reactions and 5 genes.

- Coenzyme A + proton + Hydroxymethylglutaryl-CoA <-> Acetoacetyl-CoA + Acetyl-CoA + Water in the cytosol. Hydroxymethylglutaryl CoA synthase (EC 2.3.3.10), encoded by SA21200_RS12920.
- ATP + (R)-mevalonate -> (R)-5-phosphonatomevalonate(3-) + ADP + proton in the cytosol. Mevalonate Kinase (ATP) Cytosol, encoded by SA21200_RS04730.
- (R)-5-phosphonatomevalonate(3-) + ATP -> (R)-5-Diphosphomevalonate + ADP in the cytosol. Phosphomevalonate Kinase, Cytosol, encoded by SA21200_RS04720.
- (R)-5-Diphosphomevalonate + ATP -> ADP + Carbon dioxide + Isopentenyl diphosphate + hydrogenphosphate in the cytosol. Diphosphomevalonate Decarboxylase, Cytosol, encoded by SA21200_RS04725.
- Isopentenyl diphosphate <-> Dimethylallyl diphosphate in the cytosol. Isopentenyl-Diphosphate D-Isomerase (EC 5.3.3.2), encoded by SA21200_RS11980.